One subsystem of AGORA 1.03 Bacteroides ovatus SD CMC 3f, a genome-scale metabolic model of Bacteroides ovatus SD CMC 3f: 30 reactions and 18 genes.

1. N-acetylmuramoyl-L-alanine amidase, EC 3.5.1.28
   N-Acetyl-D-muramoyl-L-alanine + H2O → N-Acetyl-D-muramoate + L-alanine  (cytosol)
   Genes: 702443.3.peg.2886

2. UDP-N-acetylmuramoyl-L-alanine synthetase, EC 6.3.2.8
   L-alanine + ATP + UDP-N-acetylmuramate → ADP + H+ + phosphate + UDP-N-acetylmuramoyl-L-alanine  (cytosol)
   Genes: 702443.3.peg.1966

3. UDP-N-acetylmuramoyl-L-alanyl-D-glutamate synthetase, EC 6.3.2.9
   ATP + D-Glutamate + UDP-N-acetylmuramoyl-L-alanine → ADP + H+ + phosphate + UDP-N-acetylmuramoyl-L-alanyl-D-glutamate  (cytosol)
   Genes: 702443.3.peg.1969

4. UDP-N-acetylmuramoyl-L-alanyl-D-glutamyl-meso-2,6-diaminopimelate synthetase, EC 6.3.2.13
   meso-2,6-Diaminoheptanedioate + ATP + UDP-N-acetylmuramoyl-L-alanyl-D-glutamate → ADP + H+ + phosphate + UDP-N-acetylmuramoyl-L-alanyl-D-gamma-glutamyl-meso-2,6-diaminopimelate  (cytosol)
   Genes: 702443.3.peg.1971

5. UDP-N-acetylmuramoyl-L-alanyl-D-glutamyl-meso-2,6-diaminopimeloyl-D-alanyl-D-alanine synthetase, EC 6.3.2.10
   D-Alanyl-D-alanine + ATP + UDP-N-acetylmuramoyl-L-alanyl-D-gamma-glutamyl-meso-2,6-diaminopimelate → ADP + H+ + phosphate + UDP-N-acetylmuramoyl-L-alanyl-D-glutamyl-meso-2,6-diaminopimeloyl-D-alanyl-D-alanine  (cytosol)
   Genes: 702443.3.peg.1867 or 702443.3.peg.2149

6. phospho-N-acetylmuramoyl-pentapeptide-transferase (meso-2,6-diaminopimelate), EC 2.7.8.13
   Undecaprenyl phosphate + UDP-N-acetylmuramoyl-L-alanyl-D-glutamyl-meso-2,6-diaminopimeloyl-D-alanyl-D-alanine → Undecaprenyl-diphospho-N-acetylmuramoyl-L-alanyl-D-glutamyl-meso-2,6-diaminopimeloyl-D-alanyl-D-alanine + UMP  (cytosol)
   Genes: 702443.3.peg.1970

7. UDP-N-acetylglucosamine-N-acetylmuramyl-(pentapeptide)pyrophosphoryl-undecaprenol N-acetylglucosamine transferase, EC 2.4.1.227
   UDP-N-acetyl-alpha-D-glucosamine(2-) + Undecaprenyl-diphospho-N-acetylmuramoyl-L-alanyl-D-glutamyl-meso-2,6-diaminopimeloyl-D-alanyl-D-alanine → H+ + Undecaprenyl-diphospho-N-acetylmuramoyl-(N-acetylglucosamine)-L-ala-D-glu-meso-2,6-diaminopimeloyl-D-ala-D-ala + UDP  (cytosol)
   Genes: 702443.3.peg.1967

8. glutamine synthetase (uaagmda), EC 6.3.1.2
   ATP + Ammonium + Undecaprenyl-diphospho-N-acetylmuramoyl-(N-acetylglucosamine)-L-ala-D-glu-meso-2,6-diaminopimeloyl-D-ala-D-ala → ADP + H+ + phosphate + Undecaprenyl-diphospho-N-acetylmuramoyl-(N-acetylglucosamine)-L-alanyl-D-glutaminyl-meso-2,6-diaminopimeloyl-D-alanyl-D-alanine  (cytosol)
   Genes: 702443.3.peg.1785

9. Peptidoglycan subunit synthesis
   Peptidoglycan polymer (n-1 subunits) + H+ + Undecaprenyl-diphospho-N-acetylmuramoyl-(N-acetylglucosamine)-L-ala-D-glu-meso-2,6-diaminopimeloyl-D-ala-D-ala → Peptidoglycan polymer (n subunits) + CO2 + Undecaprenyl diphosphate  (cytosol)
   Genes: 702443.3.peg.4845 or 702443.3.peg.954

10. undecaprenyl-diphosphatase
   H2O + Undecaprenyl diphosphate → H+ + phosphate + Undecaprenyl phosphate  (cytosol)
   Genes: 702443.3.peg.109

11. UDP-N-acetylglucosamine:undecaprenylphosphate N-acetylglucosamine -1-phosphate transferase
   UDP-N-acetyl-alpha-D-glucosamine(2-) + Undecaprenyl phosphate → UMP + Undecaprenyl diphospho N-acetyl-glucosamine  (cytosol)
   Genes: 702443.3.peg.1753

12. phospho-N-acetylmuramoyl-pentapeptide-transferase (gamma-glutamate), EC 2.7.8.13
   UDP-N-acetylmuramoyl-L-alanyl-gamma-D-glutamyl-L-lysyl-D-alanyl-D-alanine + Undecaprenyl phosphate → Undecaprenyl-diphospho-N-acetylmuramoyl-L-alanyl-gamma-D-glutamyl-L-lysyl-D-alanyl-D-alanine + UMP  (cytosol)
   Genes: 702443.3.peg.1970

13. UDP-N-acetylglucosamine-N-acetylmuramyl-(pentapeptide)pyrophosphoryl-undecaprenol N-acetylglucosamine transferase, EC 2.4.1.227
   Undecaprenyl-diphospho-N-acetylmuramoyl-L-alanyl-gamma-D-glutamyl-L-lysyl-D-alanyl-D-alanine + UDP-N-acetyl-alpha-D-glucosamine(2-) → H+ + Undecaprenyl-diphospho-N-acetylmuramoyl-(N-acetylglucosamine)-L-alanyl-gamma-D-glutamyl-L-lysyl-D-alanyl-D-alanine + UDP  (cytosol)
   Genes: 702443.3.peg.1967

14. glutamine synthetase (uaaGgla), EC 6.3.1.2, 6.3.5.-
   ATP + Ammonium + Undecaprenyl-diphospho-N-acetylmuramoyl-(N-acetylglucosamine)-L-alanyl-gamma-D-glutamyl-L-lysyl-D-alanyl-D-alanine → ADP + H+ + phosphate + Undecaprenyl-diphospho-N-acetylmuramoyl-(N-acetylglucosamine)-L-alanyl-D-isoglutaminyl-L-lysyl-D-alanyl-D-alanine  (cytosol)
   Genes: 702443.3.peg.1785

15. glucosamine-1-phosphate N-acetyltransferase, EC 2.3.1.157, 2.3.1.4
   Acetyl-CoA + D-Glucosamine 1-phosphate → N-Acetyl-D-glucosamine 1-phosphate + CoA + H+  (cytosol)
   Genes: 702443.3.peg.4714

16. glutamine synthetase (uaaAgld), EC 6.3.1.2
   ATP + Ammonium + Undecaprenyl-diphospho-N-acetylmuramoyl-(N-acetylglucosamine)-L-alanyl-D-glutamyl-L-lysyl-D-alanyl-D-alanine → ADP + H+ + phosphate + Undecaprenyl-diphospho-N-acetylmuramoyl-(N-acetylglucosamine)-L-alanyl-D-glutaminyl-L-lysyl-D-alanyl-D-alanine  (cytosol)
   Genes: 702443.3.peg.1785

17. phosphoglucosamine mutase, EC 5.4.2.10
   D-Glucosamine 1-phosphate ⇌ D-Glucosamine 6-phosphate  (cytosol)
   Genes: 702443.3.peg.3694

18. DTDP-4-Dehydrorhamnose 3, 5-Epimerase, EC 5.1.3.13
   dTDP-4-dehydro-6-deoxy-alpha-D-glucose(2-) → dTDP-4-dehydro-6-deoxy-L-mannose(2-)  (cytosol)
   Genes: 702443.3.peg.4472

19. myristoyl-lipoteichoic acid synthesis (n=24), linked, N-acetylglucosamine substituted
   Myristoyllipoteichoic acid (n=24), linked, unsubstituted + 24 UDP-N-acetyl-alpha-D-glucosamine(2-) ⇌ 24 H+ + Myristoyllipoteichoic acid (n=24), linked, N-acetyl-D-glucosamine + 24 UDP  (cytosol)
   Genes: 702443.3.peg.1753

20. palmitoyl-lipoteichoic acid synthesis (n=24), linked, N-acetylglucosamine substituted
   Palmitoyllipoteichoic acid (n=24), linked, unsubstituted + 24 UDP-N-acetyl-alpha-D-glucosamine(2-) ⇌ 24 H+ + Palmitoyllipoteichoic acid (n=24), linked, N-acetyl-D-glucosamine + 24 UDP  (cytosol)
   Genes: 702443.3.peg.1753

21. stearoyl-lipoteichoic acid synthesis (n=24), linked, N-acetylglucosamine substituted
   Stearoyllipoteichoic acid (n=24), linked, unsubstituted + 24 UDP-N-acetyl-alpha-D-glucosamine(2-) ⇌ 24 H+ + Stearoyllipoteichoic acid (n=24), linked, N-acetyl-D-glucosamine + 24 UDP  (cytosol)
   Genes: 702443.3.peg.1753

22. anteisopentadecanoyl-lipoteichoic acid synthesis (n=24), linked, N-acetylglucosamine substituted
   Anteisopentadecanoyllipoteichoic acid (n=24), linked, unsubstituted + 24 UDP-N-acetyl-alpha-D-glucosamine(2-) ⇌ Anteisopentadecanoyllipoteichoic acid (n=24), linked, N-acetyl-D-glucosamine + 24 H+ + 24 UDP  (cytosol)
   Genes: 702443.3.peg.1753

23. anteisoheptadecanoyl-lipoteichoic acid synthesis (n=24), linked, N-acetylglucosamine substituted
   Anteisoheptadecanoyllipoteichoic acid (n=24), linked, unsubstituted + 24 UDP-N-acetyl-alpha-D-glucosamine(2-) ⇌ Anteisoheptadecanoyllipoteichoic acid (n=24), linked, N-acetyl-D-glucosamine + 24 H+ + 24 UDP  (cytosol)
   Genes: 702443.3.peg.1753

24. isotetradecanoyl-lipoteichoic acid synthesis (n=24), linked, N-acetylglucosamine substituted
   Isotetradecanoyllipoteichoic acid (n=24), linked, unsubstituted + 24 UDP-N-acetyl-alpha-D-glucosamine(2-) ⇌ 24 H+ + Isotetradecanoyllipoteichoic acid (n=24), linked, N-acetyl-D-glucosamine + 24 UDP  (cytosol)
   Genes: 702443.3.peg.1753

25. isopentadecanoyl-lipoteichoic acid synthesis (n=24), linked, N-acetylglucosamine substituted
   Isopentadecanoyllipoteichoic acid (n=24), linked, unsubstituted + 24 UDP-N-acetyl-alpha-D-glucosamine(2-) ⇌ 24 H+ + Isopentadecanoyllipoteichoic acid (n=24), linked, N-acetyl-D-glucosamine + 24 UDP  (cytosol)
   Genes: 702443.3.peg.1753

26. isohexadecanoyl-lipoteichoic acid synthesis (n=24), linked, N-acetylglucosamine substituted
   Isohexadecanoyllipoteichoic acid (n=24), linked, unsubstituted + 24 UDP-N-acetyl-alpha-D-glucosamine(2-) ⇌ 24 H+ + Isohexadecanoyllipoteichoic acid (n=24), linked, N-acetyl-D-glucosamine + 24 UDP  (cytosol)
   Genes: 702443.3.peg.1753

27. isoheptadecanoyl-lipoteichoic acid synthesis (n=24), linked, N-acetylglucosamine substituted
   Isoheptadecanoyllipoteichoic acid (n=24), linked, unsubstituted + 24 UDP-N-acetyl-alpha-D-glucosamine(2-) ⇌ 24 H+ + Isoheptadecanoyllipoteichoic acid (n=24), linked, N-acetyl-D-glucosamine + 24 UDP  (cytosol)
   Genes: 702443.3.peg.1753

28. UDP-N-acetylenolpyruvoylglucosamine reductase, EC 1.3.1.98
   H+ + NADPH + UDP-N-acetyl-3-O-(1-carboxyvinyl)-D-glucosamine → NADP+ + UDP-N-acetylmuramate  (cytosol)
   Genes: 702443.3.peg.4257

29. Undecaprenyl diphosphate synthase, EC 2.5.1, 2.5.1.31, 2.5.1.
   Farnesyl diphosphate + 8 Isopentenyl diphosphate → 8 Diphosphate + Undecaprenyl diphosphate  (cytosol)

30. URFGTT, EC 2.1.1.163, 2.1.1.201
   2-Octaprenyl-6-methoxy-1,4-benzoquinone + S-Adenosyl-L-methionine → 2-Octaprenyl-3-methyl-6-methoxy-1,4-benzoquinone + S-Adenosyl-L-homocysteine + H+  (cytosol)
   Genes: 702443.3.peg.888

Genes: 702443.3.peg.1753, 702443.3.peg.2886, 702443.3.peg.4714, 702443.3.peg.1785, 702443.3.peg.1970, 702443.3.peg.4845, 702443.3.peg.954, 702443.3.peg.3694, 702443.3.peg.4472, 702443.3.peg.1971, 702443.3.peg.1967, 702443.3.peg.1969, 702443.3.peg.1966, 702443.3.peg.4257, 702443.3.peg.109, 702443.3.peg.1867, 702443.3.peg.2149, 702443.3.peg.888

Subsystem: Cell wall biosynthesis